DNA replication - Synechococcus sp. JA-3-3Ab
KEGG pathway cya03030
Organism: Synechococcus sp. JA-3-3Ab (Prokaryotes > Bacteria > Cyanobacteriota > Synechococcus)
Projected from a reference pathway through KEGG orthologs, so not all of it need apply to this organism.
Class: Genetic Information Processing > Replication and repair

## Genes
dnaE (CYA_0057): DNA polymerase III, alpha subunit [K02337; EC 2.7.7.7]
dnaX (CYA_0563): DNA polymerase III, subunits gamma and tau [K02343; EC 2.7.7.7]
holB (CYA_1270): DNA polymerase III, delta' subunit [K02341; EC 2.7.7.7]
holA (CYA_1511): DNA polymerase III, delta subunit [K02340; EC 2.7.7.7]
dnaN (CYA_1647): DNA polymerase III, beta subunit [K02338; EC 2.7.7.7]
dnaB (CYA_1550): replicative DNA helicase [K02314; EC 5.6.2.3]
dnaG (CYA_2329): DNA primase [K02316; EC 2.7.7.101]
CYA_2389: putative single-strand binding protein [K03111]
CYA_2876: putative single-strand binding protein [K03111]
rnhA (CYA_0798): ribonuclease H [K03469; EC 3.1.26.4]
rnhB (CYA_0822): ribonuclease HII [K03470; EC 3.1.26.4]
ligA (CYA_0803): DNA ligase, NAD-dependent [K01972; EC 6.5.1.2]
